Nucleotide salvage pathway in Carnobacterium maltaromaticum
Subsystem of Carnobacterium_maltaromaticum_S42_bc37_testmultiplegenomes (TheMEMOLab/SalmonMicrobialGenomeAtlas_SMGA), a genome-scale metabolic model of Carnobacterium maltaromaticum. It holds 4 reactions and 6 genes.

reaction | equation | compartment | EC | gene rule | PMID
ADPT: Adenine Phosphoribosyltransferase | Adenine + 5-Phospho-alpha-D-ribose 1-diphosphate → AMP + Diphosphate | cytosol | 2.4.2.7, 2.4.2.8 | Carnobacterium_maltaromaticum_S42_bc37__testmultiplegenomes.RAST.CDS.2273 | -
GUAPRT: Guanine Phosphoribosyltransferase | Guanine + 5-Phospho-alpha-D-ribose 1-diphosphate → GMP + Diphosphate | cytosol | 2.4.2.22, 2.4.2.7, 2.4.2.8 | Carnobacterium_maltaromaticum_S42_bc37__testmultiplegenomes.RAST.CDS.69 or Carnobacterium_maltaromaticum_S42_bc37__testmultiplegenomes.RAST.CDS.587 | -
HXPRT: Hypoxanthine Phosphoribosyltransferase (Hypoxanthine) | Hypoxanthine + 5-Phospho-alpha-D-ribose 1-diphosphate → IMP + Diphosphate | cytosol | 2.4.2.8 | Carnobacterium_maltaromaticum_S42_bc37__testmultiplegenomes.RAST.CDS.587 or Carnobacterium_maltaromaticum_S42_bc37__testmultiplegenomes.RAST.CDS.69 | -
UPPRT: uracil phosphoribosyltransferase | 5-Phospho-alpha-D-ribose 1-diphosphate + uracil → Diphosphate + UMP | cytosol | 2.4.2.9 | Carnobacterium_maltaromaticum_S42_bc37__testmultiplegenomes.RAST.CDS.947 and (Carnobacterium_maltaromaticum_S42_bc37__testmultiplegenomes.RAST.CDS.2009 or Carnobacterium_maltaromaticum_S42_bc37__testmultiplegenomes.RAST.CDS.2008) | -

Genes: Carnobacterium_maltaromaticum_S42_bc37__testmultiplegenomes.RAST.CDS.2273, Carnobacterium_maltaromaticum_S42_bc37__testmultiplegenomes.RAST.CDS.69, Carnobacterium_maltaromaticum_S42_bc37__testmultiplegenomes.RAST.CDS.587, Carnobacterium_maltaromaticum_S42_bc37__testmultiplegenomes.RAST.CDS.947, Carnobacterium_maltaromaticum_S42_bc37__testmultiplegenomes.RAST.CDS.2009, Carnobacterium_maltaromaticum_S42_bc37__testmultiplegenomes.RAST.CDS.2008